bg11-EX_photon_e:478.046-treatment_10h_45Context_Model (extrevaro/e-merlin): Inorganic Ion Transport and Metabolism
Organism: an organism or community that the file does not name
14 reactions and 48 genes.
The model file names no subsystems; reactions are grouped by the subsystem or pathway that their identifiers have in BiGG, VMH, KEGG or MetaCyc, so a group may be only a fragment of its pathway.

1. O2 transport via diffusion (periplasm)
   O2 [periplasm] <=> O2 [cytosol]

2. Potassium transport in via proton symport (periplasm)
   H+ [periplasm] + Potassium [periplasm] => H+ [cytosol] + Potassium [cytosol]
   Genes: SGL_RS09315 and SGL_RS13035 and SGL_RS16795

3. Sulfate transport via ABC system (periplasm), EC 3.6.3.25
   H2O [cytosol] + ATP C10H12N5O13P3 [cytosol] + Sulfate [periplasm] => ADP C10H12N5O10P2 [cytosol] + H+ [cytosol] + Phosphate [cytosol] + Sulfate [cytosol]
   Genes: SGL_RS17140 and SGL_RS17150 and SGL_RS17155 and SGL_RS17160

4. Calcium (Ca+2) transport out via proton antiport (periplasm)
   H+ [periplasm] + Calcium [cytosol] => H+ [cytosol] + Calcium [periplasm]
   Genes: SGL_RS10015

5. Molybdate transport via ABC system (periplasm), EC 3.6.3.29
   H2O [cytosol] + ATP C10H12N5O13P3 [cytosol] + Molybdate [periplasm] => ADP C10H12N5O10P2 [cytosol] + H+ [cytosol] + Phosphate [cytosol] + Molybdate [cytosol]
   Genes: SGL_RS16430 and SGL_RS16435

6. Iron (II) transport via ABC system (periplasm)
   H2O [cytosol] + ATP C10H12N5O13P3 [cytosol] + Fe2+ [periplasm] => ADP C10H12N5O10P2 [cytosol] + H+ [cytosol] + Phosphate [cytosol] + Fe2+ [cytosol]
   Genes: SGL_RS05125

7. Iron (III) transport via ABC system (periplasm to cytoplasm), EC 3.6.3.30
   H2O [cytosol] + ATP C10H12N5O13P3 [cytosol] + Iron (Fe3+) [periplasm] => ADP C10H12N5O10P2 [cytosol] + H+ [cytosol] + Phosphate [cytosol] + Iron (Fe3+) [cytosol]
   Genes: (SGL_RS03245 and SGL_RS10355 and SGL_RS12585 and SGL_RS15495) or (SGL_RS09035 and SGL_RS09040 and SGL_RS09045 and SGL_RS10355)

8. Sodium transport out via proton antiport (cytoplasm to periplasm)
   H+ [periplasm] + Sodium [cytosol] <=> H+ [cytosol] + Sodium [periplasm]
   Genes: SGL_RS04015 or SGL_RS08850 or SGL_RS11825 or SGL_RS14155 or SGL_RS14400 or SGL_RS14920

9. Magnesium (Mg+2) ABC transporter (ubtake, periplasm), EC 3.6.3.2
   H2O [cytosol] + ATP C10H12N5O13P3 [cytosol] + Magnesium [periplasm] => ADP C10H12N5O10P2 [cytosol] + H+ [cytosol] + Phosphate [cytosol] + Magnesium [cytosol]
   Genes: SGL_RS06105 and SGL_RS13435

10. Phosphate transport via ABC system (uptake, periplasm), EC 3.6.3.27
   H2O [cytosol] + ATP C10H12N5O13P3 [cytosol] + Phosphate [periplasm] => ADP C10H12N5O10P2 [cytosol] + H+ [cytosol] + 2 Phosphate [cytosol]
   Genes: (SGL_RS08390 and SGL_RS08395 and SGL_RS08400 and SGL_RS08405) or (SGL_RS14180 and SGL_RS14185 and SGL_RS14190 and SGL_RS14195 and SGL_RS14200 and SGL_RS14205 and SGL_RS15060)

11. Zinc (Zn+2) ABC transporter, efflux (periplasm), EC 3.6.3.5
   H2O [cytosol] + ATP C10H12N5O13P3 [cytosol] + Zinc [cytosol] => ADP C10H12N5O10P2 [cytosol] + H+ [cytosol] + Phosphate [cytosol] + Zinc [periplasm]
   Genes: SGL_RS16085 or SGL_RS16100

12. Zinc (Zn+2) transport via ABC system (periplasm), EC 3.6.3.5
   H2O [cytosol] + ATP C10H12N5O13P3 [cytosol] + Zinc [periplasm] => ADP C10H12N5O10P2 [cytosol] + H+ [cytosol] + Phosphate [cytosol] + Zinc [cytosol]
   Genes: SGL_RS04620 and SGL_RS04625 and SGL_RS04630

13. Cobalt (Co+2) ABC transporter (periplasm)
   H2O [cytosol] + ATP C10H12N5O13P3 [cytosol] + Co2+ [cytosol] => ADP C10H12N5O10P2 [cytosol] + H+ [cytosol] + Phosphate [cytosol] + Co2+ [periplasm]
   Genes: SGL_RS16085 or (SGL_RS08060 and SGL_RS10365 and SGL_RS13290 and SGL_RS14425 and SGL_RS14430 and SGL_RS14435)

14. Cobalt II transport via ABC system periplasm I
   H2O [cytosol] + ATP C10H12N5O13P3 [cytosol] + Co2+ [periplasm] => ADP C10H12N5O10P2 [cytosol] + H+ [cytosol] + Phosphate [cytosol] + Co2+ [cytosol]
   Genes: SGL_RS08060 and SGL_RS10365 and SGL_RS13290 and SGL_RS14425 and SGL_RS14430 and SGL_RS14435

Genes: SGL_RS09315, SGL_RS13035, SGL_RS16795, SGL_RS17140, SGL_RS17150, SGL_RS17155, SGL_RS17160, SGL_RS16085, SGL_RS16100, SGL_RS08060, SGL_RS10365, SGL_RS13290, SGL_RS14425, SGL_RS14430, SGL_RS14435, SGL_RS10015, SGL_RS16430, SGL_RS16435, SGL_RS05125, SGL_RS03245, SGL_RS10355, SGL_RS12585, SGL_RS15495, SGL_RS09035, SGL_RS09040, SGL_RS09045, SGL_RS04015, SGL_RS08850, SGL_RS11825, SGL_RS14155, SGL_RS14400, SGL_RS14920, SGL_RS06105, SGL_RS13435, SGL_RS04620, SGL_RS04625, SGL_RS04630, SGL_RS08390, SGL_RS08395, SGL_RS08400, SGL_RS08405, SGL_RS14180, SGL_RS14185, SGL_RS14190, SGL_RS14195, SGL_RS14200, SGL_RS14205, SGL_RS15060